xanthine and xanthosine salvage in an organism or community that the file does not name
Subsystem of agita_genomic (mishakula-group/Dechloromonas_agitata_GSM), a genome-scale metabolic model of an organism or community that the file does not name. It holds 13 reactions and 2 genes.

reaction | equation | compartment | EC | gene rule | PMID
PUNP1: Adenosine:phosphate alpha-D-ribosyltransferase | Phosphate-c0 + Adenosine-c0 <-> Adenine-c0 + Ribose 1-phosphate-c0 | cytosol | 2.4.2.1 | NZ_KI912532_1_2317037_2317753 | -
PUNP2: Deoxyadenosine:orthophosphate ribosyltransferase | Phosphate-c0 + Deoxyadenosine-c0 <-> Adenine-c0 + deoxyribose-1-phosphate-c0 | cytosol | 2.4.2.1 | NZ_KI912532_1_2317037_2317753 | -
PUNP4: Deoxyguanosine:orthophosphate ribosyltransferase | Phosphate-c0 + Deoxyguanosine-c0 <-> Guanine-c0 + deoxyribose-1-phosphate-c0 | cytosol | 2.4.2.1 | NZ_KI912532_1_2083391_2083699 or NZ_KI912532_1_2317037_2317753 | -
DURIPP: deoxyuridine:orthophosphate 2-deoxy-D-ribosyltransferase | Phosphate-c0 + Deoxyuridine-c0 <-> Uracil-c0 + deoxyribose-1-phosphate-c0 | cytosol | 2.4.2.1 | NZ_KI912532_1_2083391_2083699 or NZ_KI912532_1_2317037_2317753 | -
PUNP6: Deoxyinosine:orthophosphate ribosyltransferase | Phosphate-c0 + Deoxyinosine-c0 <-> HYXN-c0 + deoxyribose-1-phosphate-c0 | cytosol | 2.4.2.1 | NZ_KI912532_1_2083391_2083699 or NZ_KI912532_1_2317037_2317753 | -
PUNP5: inosine:phosphate alpha-D-ribosyltransferase | Phosphate-c0 + Inosine-c0 <-> Ribose 1-phosphate-c0 + HYXN-c0 | cytosol | 2.4.2.1 | NZ_KI912532_1_2317037_2317753 | -
PUNP3: guanosine:phosphate alpha-D-ribosyltransferase | Phosphate-c0 + Guanosine-c0 <-> Ribose 1-phosphate-c0 + Guanine-c0 | cytosol | 2.4.2.1 | NZ_KI912532_1_2317037_2317753 | -
GPAR: GMP:diphosphate 5-phospho-alpha-D-ribosyltransferase | PRPP-c0 + Guanine-c0 -> PPi-c0 + H+-c0 + GMP-c0 | cytosol | 2.4.2.8 | - | -
PUNP8: purine-nucleoside:phosphate ribosyltransferase | Phosphate-c0 + Nebularine-c0 <-> Ribose 1-phosphate-c0 + Purine-c0 | cytosol | 2.4.2.1 | NZ_KI912532_1_2317037_2317753 | -
PNP: N-Ribosylnicotinamide:orthophosphate ribosyltransferase | Phosphate-c0 + N-Ribosylnicotinamide-c0 -> H+-c0 + Ribose 1-phosphate-c0 + Nicotinamide-c0 | cytosol | 2.4.2.1 | NZ_KI912532_1_2317037_2317753 | -
NP1: Nicotinate D-ribonucleoside:orthophosphate ribosyltransferase | Phosphate-c0 + Nicotinate D-ribonucleoside-c0 -> H+-c0 + Ribose 1-phosphate-c0 + Niacin-c0 | cytosol | 2.4.2.1 | NZ_KI912532_1_2317037_2317753 | -
PUNP7: Xanthosine:orthophosphate ribosyltransferase | Phosphate-c0 + Xanthosine-c0 -> Ribose 1-phosphate-c0 + XAN-c0 | cytosol | 2.4.2.1 | NZ_KI912532_1_2317037_2317753 | -
XPPT: XMP:pyrophosphate phosphoribosyltransferase | PRPP-c0 + XAN-c0 -> PPi-c0 + H+-c0 + XMP-c0 | cytosol | 2.4.2.8 | - | -